A KEGG organism pathway
Organism: Gordonia sp. 135 (Prokaryotes > Bacteria > Actinomycetota > Gordonia)
Derived from the reference map by orthology, which does not show that the pathway is active here.
Only part of this genome's gene assignments is listed here.

Reactions:
- 4-Methylcatechol => 3-Methyl-cis,cis-hexadienedioate. 4-Methylcatechol + Oxygen <=> 3-Methyl-cis,cis-hexadienedioate (R05299, EC 1.13.11.1). Catalysed by catechol 1,2-dioxygenase: catA (GKZ92_07265), catA (GKZ92_19815).
- 3-Chloro-2-methyldienelactone => 3-Chloro-2-methylmaleylacetate. 3-Chloro-2-methyldienelactone + H2O <=> 3-Chloro-2-methylmaleylacetate (R09220, EC 3.1.1.45). Catalysed by carboxymethylenebutenolidase: GKZ92_21530.
- 2-Chloro-5-methyl-cis-dienelactone => 2-Chloro-5-methylmaleylacetate. 2-Chloro-5-methyl-cis-dienelactone + H2O <=> 2-Chloro-5-methylmaleylacetate (R09222, EC 3.1.1.45). Catalysed by carboxymethylenebutenolidase: GKZ92_21530.

Name of this pathway: Toluene degradation - Gordonia sp. 135
KEGG pathway god00623
Class: Metabolism > Xenobiotics biodegradation and metabolism
